A KEGG organism pathway
Organism: Yersinia pestis D106004 (Prokaryotes > Bacteria > Enterobacteria > Yersinia)
Genes are placed on KEGG's reference pathway by orthology. The organism may not use every step.

[Reactions]
* Phenylpyruvate <=> L-Phenylalanine. L-Phenylalanine + 2-Oxoglutarate <=> Phenylpyruvate + L-Glutamate (R00694, EC 2.6.1.1, 2.6.1.57, 2.6.1.9). Catalysed by aspartate aminotransferase: aspC (YPD4_1252); histidinol-phosphate aminotransferase: hisC (YPD4_1378); aromatic-amino-acid transaminase: tyrB (YPD4_0282).
* D-Phenylalanine => Phenylpyruvate. D-Phenylalanine + H2O + Quinone <=> Phenylpyruvate + Ammonia + Hydroquinone (R01374, EC 1.4.5.1). Catalysed by D-amino-acid dehydrogenase: dadA (YPD4_1887).
* L-Phenylalanine => 2-Phenylacetamide. L-Phenylalanine + Oxygen <=> 2-Phenylacetamide + CO2 (R00698, EC 1.11.1.21). Catalysed by catalase-peroxidase: katY (YPD4_2909).
* L-Phenylalanine => Phenethylamine. L-Phenylalanine <=> Phenethylamine + CO2 (R00699, EC 4.1.1.28). Catalysed by aromatic-L-amino-acid/L-tryptophan decarboxylase: YPD4_1061.

This pathway is Phenylalanine metabolism - Yersinia pestis D106004.
KEGG pathway ypd00360
Class: Metabolism > Amino acid metabolism
